Penicillium flavigenum (RamanLab/Metabolic-Modelling-of-the-ISS-Microbiome): Terpenoid backbone biosynthesis
Organism: Penicillium flavigenum
7 reactions and 6 genes.
The model file names no subsystems; reactions are grouped by the subsystem or pathway that their identifiers have in BiGG, VMH, KEGG or MetaCyc, so a group may be only a fragment of its pathway.

- ATP + Mevalonic acid => ADP + 5-phosphomevalonate in the cytosol. ATP:(R)-mevalonate 5-phosphotransferase (EC 2.7.1.36), encoded by PENFLA_c002G04754.
- ATP + 5-phosphomevalonate => ADP + 5-diphosphomevalonate in the cytosol. ATP:(R)-5-phosphomevalonate phosphotransferase (EC 2.7.4.2), encoded by PENFLA_c001G10658.
- ATP + 5-diphosphomevalonate => ADP + CO2 + Isopentenyldiphosphate + Phosphate in the cytosol. ATP:(R)-5-diphosphomevalonate carboxy-lyase (adding ATP; isopentenyl-diphosphate-forming) (EC 4.1.1.33), encoded by PENFLA_c005G07816.
- Geranyldiphosphate + Isopentenyldiphosphate => Farnesyldiphosphate + PPi in the cytosol. Geranyl-diphosphate:isopentenyl-diphosphate geranyltrans-transferase (EC 2.5.1.10), encoded by PENFLA_c022G00010 and PENFLA_c009G10560.
- Farnesyldiphosphate + Isopentenyldiphosphate => Geranylgeranyl diphosphate + PPi in the cytosol. trans,trans-farnesyl-diphosphate:isopentenyl-diphosphate farnesyltranstransferase (EC 2.5.1.29), encoded by PENFLA_c022G00010.
- DMAPP + Isopentenyldiphosphate => Geranyldiphosphate + PPi in the cytosol. dimethylallyl-diphosphate:isopentenyl-diphosphate dimethylallyltranstransferase (EC 2.5.1.1), encoded by PENFLA_c022G00010 and PENFLA_c009G10560.
- Isopentenyldiphosphate <=> DMAPP in the cytosol. Isopentenyl-diphosphate delta3-delta2-isomerase (EC 5.3.3.2), encoded by PENFLA_c017G09702.